One subsystem of EMBL GEMs Ochrobactrum anthropi ATCC 49188, a genome-scale metabolic model of Ochrobactrum anthropi ATCC 49188: 12 reactions and 23 genes.
The model file names no subsystems; reactions are grouped by the subsystem or pathway that their identifiers have in BiGG, VMH, KEGG or MetaCyc, so a group may be only a fragment of its pathway.

1. Alanyl aminopeptidase (cys-gly), EC 3.4.13.18
   Cys-Gly + H2O -> L-Cysteine + Glycine  (cytosol)
   Genes: WP_012090979.1 or WP_012092390.1 or WP_012092435.1

2. Cysteine synthase  Thiosulfate, EC 2.5.1.47, 2.5.1.49, 4.2.99.8
   O-Acetyl-L-serine + Reduced thioredoxin + Thiosulfate <-> Acetate + L-Cysteine + H+ + Sulfite + Oxidized thioredoxin  (cytosol)

3. Cysteine Desulfhydrase, EC 4.4.1.8
   L-Cysteine + H2O -> Hydrogen sulfide + Ammonium + Pyruvate  (cytosol)
   Genes: WP_012091191.1 or IR196_RS13445

4. Cysteine synthase, EC 2.5.1.65
   O-Acetyl-L-serine + Hydrogen sulfide -> Acetate + L-Cysteine + H+  (cytosol)
   Genes: cysK or WP_012090911.1 or WP_012092039.1 or WP_041545197.1

5. Sulfite reductase  NADPH2, EC 1.8.1.2
   5 H+ + 3 NADPH + Sulfite -> 3 H2O + Hydrogen sulfide + 3 NADP+  (cytosol)

6. Sulfate adenyltransferase, EC 2.7.7.4
   ATP + GTP + H2O + Sulfate -> Adenosine 5'-phosphosulfate + GDP + Phosphate + Diphosphate  (cytosol)
   Genes: tuf or (lepA and WP_011982391.1)

7. Adenylyl-sulfate kinase, EC 2.7.1.25
   Adenosine 5'-phosphosulfate + ATP -> ADP + H+ + 3'-Phosphoadenylyl sulfate  (cytosol)

8. Phosphoadenylyl-sulfate reductase (thioredoxin), EC 1.8.4.8
   3'-Phosphoadenylyl sulfate + Reduced thioredoxin -> 2 H+ + Adenosine 3',5'-bisphosphate + Sulfite + Oxidized thioredoxin  (cytosol)
   Genes: trxA or WP_011982383.1 or WP_012092725.1

9. 3',5'-bisphosphate nucleotidase, EC 3.1.3.7
   H2O + Adenosine 3',5'-bisphosphate -> AMP + Phosphate  (cytosol)
   Genes: WP_010658035.1 or WP_011982760.1 or WP_012092210.1

10. Phosphoadenylyl-sulfate reductase (glutaredoxin), EC 1.8.4.8
   Glutaredoxin (reduced) + 3'-Phosphoadenylyl sulfate -> Glutaredoxin (oxidized) + 2 H+ + Adenosine 3',5'-bisphosphate + Sulfite  (cytosol)
   Genes: grxD or WP_012091201.1

11. Serine O-acetyltransferase, EC 2.3.1.30
   Acetyl-CoA + L-Serine <-> O-Acetyl-L-serine + CoA  (cytosol)
   Genes: cysE or WP_012093659.1

12. O-acetyl-L-serine sulfhydrylase, EC 2.5.1.47
   O-Acetyl-L-serine + Thiosulfate -> Acetate + S-Sulfo-L-cysteine  (cytosol)
   Genes: WP_012093518.1

Genes: WP_012090979.1, WP_012092390.1, WP_012092435.1, WP_010658035.1, WP_011982760.1, WP_012092210.1, WP_012091191.1, IR196_RS13445, cysK, WP_012090911.1, WP_012092039.1, WP_041545197.1, trxA, WP_011982383.1, WP_012092725.1, grxD, WP_012091201.1, tuf, lepA, WP_011982391.1, cysE, WP_012093659.1, WP_012093518.1

Subsystem: Cysteine Metabolism